AGORA 1.03 Enterococcus faecalis OG1RF, ATCC 47077: Citric acid cycle
Organism: Enterococcus faecalis OG1RF, ATCC 47077
6 reactions and 7 genes.

- Citrate => acetate + Oxaloacetate in the cytosol. Citrate Lyase (EC 4.1.3.6), encoded by 474186.10.peg.2535 or 474186.10.peg.2536 or 474186.10.peg.2534.
- Fumarate + Menaquinol 8 => Menaquinone 8 + Succinate in the cytosol. fumarate reductase, encoded by 474186.10.peg.1908.
- 2-Demethylmenaquinol 8 + Fumarate => 2-Demethylmenaquinone 8 + Succinate in the cytosol. fumarate reductase (EC 1.3.99.1), encoded by 474186.10.peg.1908.
- Fumarate + Ubiquinol-8 => Ubiquinone-8 + Succinate in the cytosol. fumarate reductase, no gene assigned.
- (S)-malate(2-) + Nicotinamide adenine dinucleotide => carbon dioxide + Nicotinamide adenine dinucleotide - reduced + pyruvate in the cytosol. malic enzyme (NAD) (EC 1.1.1.38, 1.1.1.39), encoded by 474186.10.peg.961.
- ATP + Bicarbonate + pyruvate => ADP + proton + Oxaloacetate + hydrogenphosphate in the cytosol. pyruvate carboxylase (EC 6.4.1.1), encoded by 474186.10.peg.481 or 474186.10.peg.1858.